One subsystem of AGORA2 Streptococcus agalactiae GB00013, a genome-scale metabolic model of Streptococcus agalactiae GB00013, version 2.01: 5 reactions and 10 genes.

reaction | equation | compartment | EC | gene rule | PMID
acetolactate decarboxylase | (S)-2-Acetolactate + H+ -> (R)-Acetoin + CO2 | cytosol | 4.1.1.5 | WP_000005478.1 or SAG0303_RS113815 | -
acetoin dehydrogenase complex | (R)-Acetoin + CoA + NAD+ <-> Acetaldehyde + Acetyl-CoA + H+ + NADH | cytosol | 2.3.1.190 | SAG0303_RS117925 and SAG0303_RS117930 and SAG0303_RS117915 and SAG0303_RS117920 | -
R R butanediol dehydrogenase | R R 2 3 Butanediol + NAD+ <-> (R)-Acetoin + H+ + NADH | cytosol | 1.1.1.4 | SAG0303_RS119210 | -
acetoacetyl-CoA reductase reversible | Acetoacetyl-CoA + H+ + NADPH -> (S)-3-hydroxybutanoyl-CoA(4-) + NADP+ | cytosol | - | (WP_000153115.1 or SAG0303_RS111895) or (SAG0303_RS111895 or WP_000153115.1) | -
succinate-semialdehyde dehydrogenase (NAD), reversible | H2O + NAD+ + Succinic semialdehyde <-> 2 H+ + NADH + Succinate | cytosol | 1.2.1.16, 1.2.1.24 | SAG0303_RS116830 | -

Subsystem: Butanoate metabolism